One subsystem of AalgeraePRA109 (maureencarey/paradigm), a genome-scale metabolic model of an organism or community that the file does not name: 4 reactions.
The model file names no subsystems; reactions are grouped by the subsystem or pathway that their identifiers have in BiGG, VMH, KEGG or MetaCyc, so a group may be only a fragment of its pathway.

reaction | equation | compartment | EC | gene rule | PMID
Quinolinate Synthase  Eukaryotic | 2 Amino 3 carboxymuconate semialdehyde -> H2O + H+ + Quinolinate | cytoplasm | - | - | -
Picolinic acid decarboxylase | 2 Amino 3 carboxymuconate semialdehyde + H+ -> 2-Aminomuconate 6-semialdehyde + CO2 | cytoplasm | 4.1.1.45 | - | -
Aminomuconate-semialdehyde dehydrogenase | 2-Aminomuconate 6-semialdehyde + H2O + NAD+ -> 2-Aminomuconate + 2 H+ + NADH | cytoplasm | 1.2.1.32 | - | -
2-aminomuconate reductase | 2-Aminomuconate + H2O + H+ + NADPH -> 2 Oxoadipate + NADP+ + Ammonium | cytoplasm | 1.5.1.- | - | -

Subsystem: Tryptophan metabolism